Penicillin and cephalosporin biosynthesis - Burkholderia pseudomallei BPC006
KEGG pathway bpq00311
Organism: Burkholderia pseudomallei BPC006 (Prokaryotes > Bacteria > Betaproteobacteria > Burkholderia)
Genes are placed on KEGG's reference pathway by orthology. The organism may not use every step.
Only part of this genome's gene assignments is listed here.
Class: Metabolism > Biosynthesis of other secondary metabolites

[Reactions]
  Isopenicillin N <=> Penicillin N (R04147, EC 5.1.1.17). Catalysed by isopenicillin-N epimerase: BPC006_II1157.
  Penicillin => 6-Aminopenicillanate. Penicillin + H2O <=> Carboxylate + 6-Aminopenicillanate (R02170, EC 3.5.1.11). Catalysed by penicillin G amidase: BPC006_I0778, BPC006_I2076, BPC006_II0266.
  Penicillin => Penicilloic acid. Penicillin + H2O <=> Penicilloic acid (R06363, EC 3.5.2.6). Catalysed by beta-lactamase class A: BPC006_II1318.
